# DNA replication - Rhodococcus sp. NyZ502
KEGG pathway rhny03030
Organism: Rhodococcus sp. NyZ502 (Prokaryotes > Bacteria > Actinomycetota > Rhodococcus)
The steps and any description are KEGG's general ones. This genome's genes are matched to them by orthology.
Only part of this genome's gene assignments is listed here.
Class: Genetic Information Processing > Replication and repair

A complex network of interacting proteins and enzymes is required for DNA replication. Generally, DNA replication follows a multistep enzymatic pathway. At the DNA replication fork, a DNA helicase (DnaB or MCM complex) precedes the DNA synthetic machinery and unwinds the duplex parental DNA in cooperation with the SSB or RPA. On the leading strand, replication occurs continuously in a 5 to 3 direction, whereas on the lagging strand, DNA replication occurs discontinuously by synthesis and joining of short Okazaki fragments. In prokaryotes, the leading strand replication apparatus consists of a DNA polymerase (pol III core), a sliding clamp (beta), and a clamp loader (gamma delta complex). The DNA primase (DnaG) is needed to form RNA primers. Normally, during replication of the lagging-strand DNA template, an RNA primer is removed either by an RNase H or by the 5 to 3 exonuclease activity of DNA pol I, and the DNA ligase joins the Okazaki fragments. In eukaryotes, three DNA polymerases (alpha, delta, and epsilon) have been identified. DNA primase forms a permanent complex with DNA polymerase alpha. PCNA and RFC function as a clamp and a clamp loader. FEN 1 and RNase H1 remove the RNA from the Okazaki fragments and DNA ligase I joins the DNA.

## Genes
- ligA (ACBG85_11515): DNA ligase (NAD+) [K01972; EC 6.5.1.2]
- dnaB (ACBG85_28070): replicative DNA helicase [K02314; EC 5.6.2.3]
- dnaG (ACBG85_17420): DNA primase [K02316; EC 2.7.7.101]
- polA (ACBG85_15670): DNA polymerase I [K02335; EC 2.7.7.7]
- dnaE (ACBG85_16490): DNA polymerase III subunit alpha [K02337; EC 2.7.7.7]
- dnaN (ACBG85_00010): DNA polymerase III subunit beta [K02338; EC 2.7.7.7]
- ACBG85_23710: 3'-5' exonuclease [K02342; EC 2.7.7.7]
